A KEGG organism pathway
Organism: Xanthomonas phaseoli (Prokaryotes > Bacteria > other Gammaproteobacteria > Xanthomonas)
Genes are placed on KEGG's reference pathway by orthology. The organism may not use every step.

[Reaction sequence 1]
1. Acetyl-[acyl-carrier protein] + Malonyl-[acyl-carrier protein] => Acetoacetyl-[acp]. Acetyl-[acyl-carrier protein] + Malonyl-[acyl-carrier protein] <=> Acetoacetyl-[acp] + CO2 + Acyl-carrier protein (R04355, EC 2.3.1.179, 2.3.1.41). Catalysed by 3-oxoacyl-[acyl-carrier-protein] synthase I: XppCFBP6546P_14030 (XppCFBP6546_14030), fabB (XppCFBP6546_16215); 3-oxoacyl-[acyl-carrier-protein] synthase II: fabF (XppCFBP6546_05950).
2. Acetoacetyl-[acp] => (3R)-3-Hydroxybutanoyl-[acyl-carrier protein]. (3R)-3-Hydroxybutanoyl-[acyl-carrier protein] + NADP+ <=> Acetoacetyl-[acp] + NADPH + H+ (R04533, EC 1.1.1.100). Catalysed by 3-oxoacyl-[acyl-carrier protein] reductase: fabG (XppCFBP6546_05960), XppCFBP6546P_11510 (XppCFBP6546_11510), fabG (XppCFBP6546_14010).
3. (3R)-3-Hydroxybutanoyl-[acyl-carrier protein] => But-2-enoyl-[acyl-carrier protein]. (3R)-3-Hydroxybutanoyl-[acyl-carrier protein] <=> But-2-enoyl-[acyl-carrier protein] + H2O (R04428, EC 4.2.1.59). Catalysed by 3-hydroxyacyl-[acyl-carrier protein] dehydratase / trans-2-decenoyl-[acyl-carrier protein] isomerase: fabA (XppCFBP6546_16220); 3-hydroxyacyl-[acyl-carrier-protein] dehydratase: fabZ (XppCFBP6546_04355).
4. But-2-enoyl-[acyl-carrier protein] => Butyryl-[acp]. Butyryl-[acp] + NAD+ <=> But-2-enoyl-[acyl-carrier protein] + NADH + H+ (R04429, EC 1.3.1.9). Catalysed by enoyl-[acyl-carrier protein] reductase / trans-2-enoyl-CoA reductase (NAD+): XppCFBP6546P_11220 (XppCFBP6546_11220).
5. Butyryl-[acp] + Malonyl-[acyl-carrier protein] => 3-Oxohexanoyl-[acp]. Butyryl-[acp] + Malonyl-[acyl-carrier protein] <=> 3-Oxohexanoyl-[acp] + CO2 + Acyl-carrier protein (R04952, EC 2.3.1.179, 2.3.1.41). Catalysed by 3-oxoacyl-[acyl-carrier-protein] synthase I: XppCFBP6546P_14030, fabB; 3-oxoacyl-[acyl-carrier-protein] synthase II: fabF.
6. 3-Oxohexanoyl-[acp] => (3R)-3-Hydroxyhexanoyl-[acyl-carrier protein]. (3R)-3-Hydroxyhexanoyl-[acyl-carrier protein] + NADP+ <=> 3-Oxohexanoyl-[acp] + NADPH + H+ (R04953, EC 1.1.1.100). Catalysed by 3-oxoacyl-[acyl-carrier protein] reductase: fabG, XppCFBP6546P_11510.
7. (3R)-3-Hydroxyhexanoyl-[acyl-carrier protein] => trans-Hex-2-enoyl-[acp]. (3R)-3-Hydroxyhexanoyl-[acyl-carrier protein] <=> trans-Hex-2-enoyl-[acp] + H2O (R04954, EC 4.2.1.59). Catalysed by 3-hydroxyacyl-[acyl-carrier protein] dehydratase / trans-2-decenoyl-[acyl-carrier protein] isomerase: fabA; 3-hydroxyacyl-[acyl-carrier-protein] dehydratase: fabZ.
8. trans-Hex-2-enoyl-[acp] => Hexanoyl-[acp]. Hexanoyl-[acp] + NAD+ <=> trans-Hex-2-enoyl-[acp] + NADH + H+ (R04955, EC 1.3.1.9). Catalysed by enoyl-[acyl-carrier protein] reductase / trans-2-enoyl-CoA reductase (NAD+): XppCFBP6546P_11220.
9. Hexanoyl-[acp] + Malonyl-[acyl-carrier protein] => 3-Oxooctanoyl-[acp]. Hexanoyl-[acp] + Malonyl-[acyl-carrier protein] <=> 3-Oxooctanoyl-[acp] + CO2 + Acyl-carrier protein (R04957, EC 2.3.1.179, 2.3.1.41). Catalysed by 3-oxoacyl-[acyl-carrier-protein] synthase I: XppCFBP6546P_14030, fabB; 3-oxoacyl-[acyl-carrier-protein] synthase II: fabF.
10. 3-Oxooctanoyl-[acp] => (3R)-3-Hydroxyoctanoyl-[acyl-carrier protein]. (3R)-3-Hydroxyoctanoyl-[acyl-carrier protein] + NADP+ <=> 3-Oxooctanoyl-[acp] + NADPH + H+ (R04536, EC 1.1.1.100). Catalysed by 3-oxoacyl-[acyl-carrier protein] reductase: fabG, XppCFBP6546P_11510.
11. (3R)-3-Hydroxyoctanoyl-[acyl-carrier protein] => trans-Oct-2-enoyl-[acp]. (3R)-3-Hydroxyoctanoyl-[acyl-carrier protein] <=> trans-Oct-2-enoyl-[acp] + H2O (R04537, EC 4.2.1.59). Catalysed by 3-hydroxyacyl-[acyl-carrier protein] dehydratase / trans-2-decenoyl-[acyl-carrier protein] isomerase: fabA; 3-hydroxyacyl-[acyl-carrier-protein] dehydratase: fabZ.
12. trans-Oct-2-enoyl-[acp] => Octanoyl-[acp]. Octanoyl-[acp] + NAD+ <=> trans-Oct-2-enoyl-[acp] + NADH + H+ (R04958, EC 1.3.1.9). Catalysed by enoyl-[acyl-carrier protein] reductase / trans-2-enoyl-CoA reductase (NAD+): XppCFBP6546P_11220.
13. Octanoyl-[acp] + Malonyl-[acyl-carrier protein] => 3-Oxodecanoyl-[acp]. Octanoyl-[acp] + Malonyl-[acyl-carrier protein] <=> 3-Oxodecanoyl-[acp] + CO2 + Acyl-carrier protein (R04960, EC 2.3.1.179, 2.3.1.41). Catalysed by 3-oxoacyl-[acyl-carrier-protein] synthase I: XppCFBP6546P_14030, fabB; 3-oxoacyl-[acyl-carrier-protein] synthase II: fabF.
14. 3-Oxodecanoyl-[acp] => (3R)-3-Hydroxydecanoyl-[acyl-carrier protein]. (3R)-3-Hydroxydecanoyl-[acyl-carrier protein] + NADP+ <=> 3-Oxodecanoyl-[acp] + NADPH (R04534, EC 1.1.1.100). Catalysed by 3-oxoacyl-[acyl-carrier protein] reductase: fabG, XppCFBP6546P_11510.
15. (3R)-3-Hydroxydecanoyl-[acyl-carrier protein] => trans-Dec-2-enoyl-[acp]. (3R)-3-Hydroxydecanoyl-[acyl-carrier protein] <=> trans-Dec-2-enoyl-[acp] + H2O (R04535, EC 4.2.1.59). Catalysed by 3-hydroxyacyl-[acyl-carrier protein] dehydratase / trans-2-decenoyl-[acyl-carrier protein] isomerase: fabA; 3-hydroxyacyl-[acyl-carrier-protein] dehydratase: fabZ.
16. trans-Dec-2-enoyl-[acp] => Decanoyl-[acp]. Decanoyl-[acp] + NAD+ <=> trans-Dec-2-enoyl-[acp] + NADH + H+ (R04961, EC 1.3.1.9). Catalysed by enoyl-[acyl-carrier protein] reductase / trans-2-enoyl-CoA reductase (NAD+): XppCFBP6546P_11220.
17. Decanoyl-[acp] + Malonyl-[acyl-carrier protein] => 3-Oxododecanoyl-[acp]. Decanoyl-[acp] + Malonyl-[acyl-carrier protein] <=> 3-Oxododecanoyl-[acp] + CO2 + Acyl-carrier protein (R04963, EC 2.3.1.179, 2.3.1.41). Catalysed by 3-oxoacyl-[acyl-carrier-protein] synthase I: XppCFBP6546P_14030, fabB; 3-oxoacyl-[acyl-carrier-protein] synthase II: fabF.
18. 3-Oxododecanoyl-[acp] => (3R)-3-Hydroxydodecanoyl-[acyl-carrier protein]. (3R)-3-Hydroxydodecanoyl-[acyl-carrier protein] + NADP+ <=> 3-Oxododecanoyl-[acp] + NADPH + H+ (R04964, EC 1.1.1.100). Catalysed by 3-oxoacyl-[acyl-carrier protein] reductase: fabG, XppCFBP6546P_11510.
19. (3R)-3-Hydroxydodecanoyl-[acyl-carrier protein] => trans-Dodec-2-enoyl-[acp]. (3R)-3-Hydroxydodecanoyl-[acyl-carrier protein] <=> trans-Dodec-2-enoyl-[acp] + H2O (R04965, EC 4.2.1.59). Catalysed by 3-hydroxyacyl-[acyl-carrier protein] dehydratase / trans-2-decenoyl-[acyl-carrier protein] isomerase: fabA; 3-hydroxyacyl-[acyl-carrier-protein] dehydratase: fabZ.
20. trans-Dodec-2-enoyl-[acp] => Dodecanoyl-[acyl-carrier protein]. Dodecanoyl-[acyl-carrier protein] + NAD+ <=> trans-Dodec-2-enoyl-[acp] + NADH + H+ (R04724, EC 1.3.1.9). Catalysed by enoyl-[acyl-carrier protein] reductase / trans-2-enoyl-CoA reductase (NAD+): XppCFBP6546P_11220.
21. Dodecanoyl-[acyl-carrier protein] + Malonyl-[acyl-carrier protein] => 3-Oxotetradecanoyl-[acp]. Dodecanoyl-[acyl-carrier protein] + Malonyl-[acyl-carrier protein] <=> 3-Oxotetradecanoyl-[acp] + CO2 + Acyl-carrier protein (R04726, EC 2.3.1.179, 2.3.1.41). Catalysed by 3-oxoacyl-[acyl-carrier-protein] synthase I: XppCFBP6546P_14030, fabB; 3-oxoacyl-[acyl-carrier-protein] synthase II: fabF.
22. 3-Oxotetradecanoyl-[acp] => (3R)-3-Hydroxytetradecanoyl-[acyl-carrier protein]. (3R)-3-Hydroxytetradecanoyl-[acyl-carrier protein] + NADP+ <=> 3-Oxotetradecanoyl-[acp] + NADPH + H+ (R04566, EC 1.1.1.100). Catalysed by 3-oxoacyl-[acyl-carrier protein] reductase: fabG, XppCFBP6546P_11510.
23. (3R)-3-Hydroxytetradecanoyl-[acyl-carrier protein] => trans-Tetradec-2-enoyl-[acp]. (3R)-3-Hydroxytetradecanoyl-[acyl-carrier protein] <=> trans-Tetradec-2-enoyl-[acp] + H2O (R04568, EC 4.2.1.59). Catalysed by 3-hydroxyacyl-[acyl-carrier protein] dehydratase / trans-2-decenoyl-[acyl-carrier protein] isomerase: fabA; 3-hydroxyacyl-[acyl-carrier-protein] dehydratase: fabZ.
24. trans-Tetradec-2-enoyl-[acp] => Tetradecanoyl-[acp]. Tetradecanoyl-[acp] + NAD+ <=> trans-Tetradec-2-enoyl-[acp] + NADH + H+ (R04966, EC 1.3.1.9). Catalysed by enoyl-[acyl-carrier protein] reductase / trans-2-enoyl-CoA reductase (NAD+): XppCFBP6546P_11220.
25. Tetradecanoyl-[acp] + Malonyl-[acyl-carrier protein] => 3-Oxohexadecanoyl-[acp]. Tetradecanoyl-[acp] + Malonyl-[acyl-carrier protein] <=> 3-Oxohexadecanoyl-[acp] + CO2 + Acyl-carrier protein (R04968, EC 2.3.1.179, 2.3.1.41). Catalysed by 3-oxoacyl-[acyl-carrier-protein] synthase I: XppCFBP6546P_14030, fabB; 3-oxoacyl-[acyl-carrier-protein] synthase II: fabF.
26. 3-Oxohexadecanoyl-[acp] => (3R)-3-Hydroxypalmitoyl-[acyl-carrier protein]. (3R)-3-Hydroxypalmitoyl-[acyl-carrier protein] + NADP+ <=> 3-Oxohexadecanoyl-[acp] + NADPH + H+ (R04543, EC 1.1.1.100). Catalysed by 3-oxoacyl-[acyl-carrier protein] reductase: fabG, XppCFBP6546P_11510.
27. (3R)-3-Hydroxypalmitoyl-[acyl-carrier protein] => trans-Hexadec-2-enoyl-[acp]. (3R)-3-Hydroxypalmitoyl-[acyl-carrier protein] <=> trans-Hexadec-2-enoyl-[acp] + H2O (R04544, EC 4.2.1.59). Catalysed by 3-hydroxyacyl-[acyl-carrier protein] dehydratase / trans-2-decenoyl-[acyl-carrier protein] isomerase: fabA; 3-hydroxyacyl-[acyl-carrier-protein] dehydratase: fabZ.
28. trans-Hexadec-2-enoyl-[acp] => Hexadecanoyl-[acp]. Hexadecanoyl-[acp] + NAD+ <=> trans-Hexadec-2-enoyl-[acp] + NADH + H+ (R04969, EC 1.3.1.9). Catalysed by enoyl-[acyl-carrier protein] reductase / trans-2-enoyl-CoA reductase (NAD+): XppCFBP6546P_11220.

[Reaction sequence 2]
1. Palmitoyl-CoA => trans-Hexadec-2-enoyl-CoA. Palmitoyl-CoA + FAD <=> trans-Hexadec-2-enoyl-CoA + FADH2 (R01279, EC 1.3.99.-). Catalysed by acyl-CoA dehydrogenase: XppCFBP6546P_20515 (XppCFBP6546_20515).
2. trans-Hexadec-2-enoyl-CoA <=> (S)-3-Hydroxyhexadecanoyl-CoA. (S)-3-Hydroxyhexadecanoyl-CoA <=> trans-Hexadec-2-enoyl-CoA + H2O (R04738, EC 4.2.1.17). Catalysed by 3-hydroxyacyl-CoA dehydrogenase / enoyl-CoA hydratase / 3-hydroxybutyryl-CoA epimerase: XppCFBP6546P_04845 (XppCFBP6546_04845).
3. (S)-3-Hydroxyhexadecanoyl-CoA <=> 3-Oxopalmitoyl-CoA. (S)-3-Hydroxyhexadecanoyl-CoA + NAD+ <=> 3-Oxopalmitoyl-CoA + NADH + H+ (R04737, EC 1.1.1.35). Catalysed by 3-hydroxyacyl-CoA dehydrogenase / enoyl-CoA hydratase / 3-hydroxybutyryl-CoA epimerase: XppCFBP6546P_04845; 3-hydroxyacyl-CoA dehydrogenase: XppCFBP6546P_02810 (XppCFBP6546_02810).
4. 3-Oxopalmitoyl-CoA <=> Tetradecanoyl-CoA + Acetyl-CoA. Tetradecanoyl-CoA + Acetyl-CoA <=> CoA + 3-Oxopalmitoyl-CoA (R03991, EC 2.3.1.16). Catalysed by acetyl-CoA acyltransferase: XppCFBP6546P_02815 (XppCFBP6546_02815).
5. Tetradecanoyl-CoA => trans-Tetradec-2-enoyl-CoA. Tetradecanoyl-CoA + FAD <=> trans-Tetradec-2-enoyl-CoA + FADH2 (R03990, EC 1.3.99.-). Catalysed by acyl-CoA dehydrogenase: XppCFBP6546P_20515.
6. trans-Tetradec-2-enoyl-CoA <=> (S)-3-Hydroxytetradecanoyl-CoA. (S)-3-Hydroxytetradecanoyl-CoA <=> trans-Tetradec-2-enoyl-CoA + H2O (R04740, EC 4.2.1.17). Catalysed by 3-hydroxyacyl-CoA dehydrogenase / enoyl-CoA hydratase / 3-hydroxybutyryl-CoA epimerase: XppCFBP6546P_04845.
7. (S)-3-Hydroxytetradecanoyl-CoA <=> 3-Oxotetradecanoyl-CoA. (S)-3-Hydroxytetradecanoyl-CoA + NAD+ <=> 3-Oxotetradecanoyl-CoA + NADH (R04739, EC 1.1.1.35). Catalysed by 3-hydroxyacyl-CoA dehydrogenase / enoyl-CoA hydratase / 3-hydroxybutyryl-CoA epimerase: XppCFBP6546P_04845; 3-hydroxyacyl-CoA dehydrogenase: XppCFBP6546P_02810.
8. 3-Oxotetradecanoyl-CoA <=> Lauroyl-CoA + Acetyl-CoA. Lauroyl-CoA + Acetyl-CoA <=> CoA + 3-Oxotetradecanoyl-CoA (R03858, EC 2.3.1.16). Catalysed by acetyl-CoA acyltransferase: XppCFBP6546P_02815.
9. Lauroyl-CoA => 2-trans-Dodecenoyl-CoA. Lauroyl-CoA + FAD <=> 2-trans-Dodecenoyl-CoA + FADH2 (R03857, EC 1.3.99.-). Catalysed by acyl-CoA dehydrogenase: XppCFBP6546P_20515.
10. 2-trans-Dodecenoyl-CoA <=> (S)-3-Hydroxydodecanoyl-CoA. (S)-3-Hydroxydodecanoyl-CoA <=> 2-trans-Dodecenoyl-CoA + H2O (R04170, EC 4.2.1.17). Catalysed by 3-hydroxyacyl-CoA dehydrogenase / enoyl-CoA hydratase / 3-hydroxybutyryl-CoA epimerase: XppCFBP6546P_04845.
11. (S)-3-Hydroxydodecanoyl-CoA <=> 3-Oxododecanoyl-CoA. (S)-3-Hydroxydodecanoyl-CoA + NAD+ <=> 3-Oxododecanoyl-CoA + NADH + H+ (R04741, EC 1.1.1.35). Catalysed by 3-hydroxyacyl-CoA dehydrogenase / enoyl-CoA hydratase / 3-hydroxybutyryl-CoA epimerase: XppCFBP6546P_04845; 3-hydroxyacyl-CoA dehydrogenase: XppCFBP6546P_02810.
12. 3-Oxododecanoyl-CoA <=> Decanoyl-CoA + Acetyl-CoA. Decanoyl-CoA + Acetyl-CoA <=> CoA + 3-Oxododecanoyl-CoA (R04742, EC 2.3.1.16). Catalysed by acetyl-CoA acyltransferase: XppCFBP6546P_02815.
13. Decanoyl-CoA => trans-Dec-2-enoyl-CoA. Decanoyl-CoA + FAD <=> trans-Dec-2-enoyl-CoA + FADH2 (R04754, EC 1.3.99.-). Catalysed by acyl-CoA dehydrogenase: XppCFBP6546P_20515.
14. trans-Dec-2-enoyl-CoA <=> (S)-Hydroxydecanoyl-CoA. (S)-Hydroxydecanoyl-CoA <=> trans-Dec-2-enoyl-CoA + H2O (R04744, EC 4.2.1.17). Catalysed by 3-hydroxyacyl-CoA dehydrogenase / enoyl-CoA hydratase / 3-hydroxybutyryl-CoA epimerase: XppCFBP6546P_04845.
15. (S)-Hydroxydecanoyl-CoA <=> 3-Oxodecanoyl-CoA. (S)-Hydroxydecanoyl-CoA + NAD+ <=> 3-Oxodecanoyl-CoA + NADH + H+ (R04743, EC 1.1.1.35). Catalysed by 3-hydroxyacyl-CoA dehydrogenase: XppCFBP6546P_02810.
16. 3-Oxodecanoyl-CoA <=> Octanoyl-CoA + Acetyl-CoA. Octanoyl-CoA + Acetyl-CoA <=> CoA + 3-Oxodecanoyl-CoA (R03778, EC 2.3.1.16). Catalysed by acetyl-CoA acyltransferase: XppCFBP6546P_02815.
17. Octanoyl-CoA => trans-Oct-2-enoyl-CoA. Octanoyl-CoA + FAD <=> trans-Oct-2-enoyl-CoA + FADH2 (R03777, EC 1.3.99.-). Catalysed by acyl-CoA dehydrogenase: XppCFBP6546P_20515.
18. trans-Oct-2-enoyl-CoA <=> (S)-3-Hydroxyoctanoyl-CoA. (S)-3-Hydroxyoctanoyl-CoA <=> trans-Oct-2-enoyl-CoA + H2O (R04746, EC 4.2.1.17). Catalysed by 3-hydroxyacyl-CoA dehydrogenase / enoyl-CoA hydratase / 3-hydroxybutyryl-CoA epimerase: XppCFBP6546P_04845.
19. (S)-3-Hydroxyoctanoyl-CoA <=> 3-Oxooctanoyl-CoA. (S)-3-Hydroxyoctanoyl-CoA + NAD+ <=> 3-Oxooctanoyl-CoA + NADH + H+ (R04745, EC 1.1.1.35). Catalysed by 3-hydroxyacyl-CoA dehydrogenase / enoyl-CoA hydratase / 3-hydroxybutyryl-CoA epimerase: XppCFBP6546P_04845; 3-hydroxyacyl-CoA dehydrogenase: XppCFBP6546P_02810.
20. 3-Oxooctanoyl-CoA <=> Hexanoyl-CoA + Acetyl-CoA. Hexanoyl-CoA + Acetyl-CoA <=> CoA + 3-Oxooctanoyl-CoA (R04747, EC 2.3.1.16). Catalysed by acetyl-CoA acyltransferase: XppCFBP6546P_02815.
21. Hexanoyl-CoA => trans-Hex-2-enoyl-CoA. Hexanoyl-CoA + FAD <=> trans-Hex-2-enoyl-CoA + FADH2 (R04751, EC 1.3.99.-). Catalysed by acyl-CoA dehydrogenase: XppCFBP6546P_20515.
22. trans-Hex-2-enoyl-CoA <=> (S)-Hydroxyhexanoyl-CoA. (S)-Hydroxyhexanoyl-CoA <=> trans-Hex-2-enoyl-CoA + H2O (R04749, EC 4.2.1.17). Catalysed by 3-hydroxyacyl-CoA dehydrogenase / enoyl-CoA hydratase / 3-hydroxybutyryl-CoA epimerase: XppCFBP6546P_04845.
23. (S)-Hydroxyhexanoyl-CoA <=> 3-Oxohexanoyl-CoA. (S)-Hydroxyhexanoyl-CoA + NAD+ <=> 3-Oxohexanoyl-CoA + NADH + H+ (R04748, EC 1.1.1.35). Catalysed by 3-hydroxyacyl-CoA dehydrogenase / enoyl-CoA hydratase / 3-hydroxybutyryl-CoA epimerase: XppCFBP6546P_04845; 3-hydroxyacyl-CoA dehydrogenase: XppCFBP6546P_02810.
24. 3-Oxohexanoyl-CoA <=> Butanoyl-CoA + Acetyl-CoA. Acetyl-CoA + Butanoyl-CoA <=> CoA + 3-Oxohexanoyl-CoA (R01177, EC 2.3.1.16, 2.3.1.9). Catalysed by acetyl-CoA C-acetyltransferase: XppCFBP6546P_04680 (XppCFBP6546_04680), XppCFBP6546P_10865 (XppCFBP6546_10865); acetyl-CoA acyltransferase: XppCFBP6546P_02815.
25. Butanoyl-CoA <=> Crotonoyl-CoA. Butanoyl-CoA + FAD <=> FADH2 + Crotonoyl-CoA (R01175, EC 1.3.99.-). Catalysed by acyl-CoA dehydrogenase: XppCFBP6546P_20515.
26. Crotonoyl-CoA <=> (S)-3-Hydroxybutanoyl-CoA. (S)-3-Hydroxybutanoyl-CoA <=> Crotonoyl-CoA + H2O (R03026, EC 4.2.1.17). Catalysed by 3-hydroxyacyl-CoA dehydrogenase / enoyl-CoA hydratase / 3-hydroxybutyryl-CoA epimerase: XppCFBP6546P_04845.
27. (S)-3-Hydroxybutanoyl-CoA <=> Acetoacetyl-CoA. (S)-3-Hydroxybutanoyl-CoA + NAD+ <=> Acetoacetyl-CoA + NADH + H+ (R01975, EC 1.1.1.35). Catalysed by 3-hydroxyacyl-CoA dehydrogenase / enoyl-CoA hydratase / 3-hydroxybutyryl-CoA epimerase: XppCFBP6546P_04845; 3-hydroxyacyl-CoA dehydrogenase: XppCFBP6546P_02810.
28. Acetoacetyl-CoA <=> Acetyl-CoA. 2 Acetyl-CoA <=> CoA + Acetoacetyl-CoA (R00238, EC 2.3.1.16, 2.3.1.9). Catalysed by acetyl-CoA C-acetyltransferase: XppCFBP6546P_04680, XppCFBP6546P_10865; acetyl-CoA acyltransferase: XppCFBP6546P_02815.

[Reaction sequence 3 (genes listed for only part of it)]
1. Acetyl-CoA => Malonyl-CoA. ATP + Acetyl-CoA + HCO3- <=> ADP + Orthophosphate + Malonyl-CoA (R00742, EC 6.4.1.2). Catalysed by acetyl-CoA carboxylase, biotin carboxylase subunit: accC (XppCFBP6546_09100); acetyl-CoA carboxylase carboxyl transferase subunit alpha: XppCFBP6546P_04380 (XppCFBP6546_04380); acetyl-CoA carboxylase carboxyl transferase subunit beta: XppCFBP6546P_22330 (XppCFBP6546_22330); acetyl-CoA carboxylase biotin carboxyl carrier protein: XppCFBP6546P_09090 (XppCFBP6546_09090).
2. Malonyl-CoA => Malonyl-[acyl-carrier protein]. Malonyl-CoA + Acyl-carrier protein <=> CoA + Malonyl-[acyl-carrier protein] (R01626, EC 2.3.1.39). Catalysed by [acyl-carrier-protein] S-malonyltransferase: fabD (XppCFBP6546_05965), mdcH (XppCFBP6546_08900).
3. From the substrate of step 1: Acetyl-CoA => Acetyl-[acyl-carrier protein]. Reaction R01624. No gene is listed for this step.
4. Acetyl-[acyl-carrier protein] + Malonyl-[acyl-carrier protein] => Acetoacetyl-[acp]. Reaction R04355 (XppCFBP6546P_14030, fabB, fabF), as in step 1 of reaction sequence 1.
  Alternative to steps 3-4: Acetyl-CoA + Malonyl-[acyl-carrier protein] => Acetoacetyl-[acp]. Acetyl-CoA + Malonyl-[acyl-carrier protein] <=> Acetoacetyl-[acp] + CoA + CO2 (R10707, EC 2.3.1.180). Catalysed by 3-oxoacyl-[acyl-carrier-protein] synthase III: XppCFBP6546P_05975 (XppCFBP6546_05975), XppCFBP6546P_19540 (XppCFBP6546_19540).

[Further reactions]
  Hexadecanoic acid => Palmitoyl-CoA. ATP + Hexadecanoic acid + CoA <=> AMP + Palmitoyl-CoA + Diphosphate (R01280, EC 6.2.1.3). Catalysed by long-chain-fatty-acid---CoA ligase: XppCFBP6546P_20175 (XppCFBP6546_20175).
  Hexadecanoyl-[acp] => 3-Oxostearoyl-[acp]. Hexadecanoyl-[acp] + Malonyl-[acyl-carrier protein] <=> 3-Oxostearoyl-[acp] + Acyl-carrier protein + CO2 (R07762, EC 2.3.1.179, 2.3.1.41). Catalysed by 3-oxoacyl-[acyl-carrier-protein] synthase I: XppCFBP6546P_14030, fabB; 3-oxoacyl-[acyl-carrier-protein] synthase II: fabF.
  3-Oxostearoyl-[acp] => (3R)-3-Hydroxyoctadecanoyl-[acyl-carrier protein]. 3-Oxostearoyl-[acp] + NADPH + H+ <=> (3R)-3-Hydroxyoctadecanoyl-[acyl-carrier protein] + NADP+ (R07763, EC 1.1.1.100). Catalysed by 3-oxoacyl-[acyl-carrier protein] reductase: fabG, XppCFBP6546P_11510.
  (3R)-3-Hydroxyoctadecanoyl-[acyl-carrier protein] => (2E)-Octadecenoyl-[acp]. (3R)-3-Hydroxyoctadecanoyl-[acyl-carrier protein] <=> (2E)-Octadecenoyl-[acp] + H2O (R07764, EC 2.3.1.-, 4.2.1.-). Catalysed by 3-hydroxyacyl-[acyl-carrier-protein] dehydratase: fabZ.
  Links Stearoyl-CoA and Oleoyl-CoA. Stearoyl-CoA + 2 Ferrocytochrome b5 + Oxygen + 2 H+ <=> Oleoyl-CoA + 2 Ferricytochrome b5 + 2 H2O (R02222, EC 1.14.19.1). Catalysed by stearoyl-CoA desaturase (Delta-9 desaturase): XppCFBP6546P_04520 (XppCFBP6546_04520), XppCFBP6546P_11030 (XppCFBP6546_11030).
  Links Stearoyl-CoA and Oleoyl-CoA. Stearoyl-CoA + NADPH + H+ + Oxygen <=> Oleoyl-CoA + NADP+ + 2 H2O (R12048, EC 1.14.19.-). Catalysed by NADPH-dependent stearoyl-CoA 9-desaturase: XppCFBP6546P_14725 (XppCFBP6546_14725); stearoyl-CoA 9-desaturase NADPH oxidoreductase: XppCFBP6546P_14720 (XppCFBP6546_14720).

This pathway is Fatty acid metabolism - Xanthomonas phaseoli.
KEGG pathway xph01212
Class: Pathway map

[Modules complete in this genome]
  beta-Oxidation, acyl-CoA synthesis (M00086)
  Fatty acid biosynthesis, initiation (M00082)
  Fatty acid biosynthesis, elongation (M00083)
  beta-Oxidation (M00087)
